A KEGG organism pathway
Organism: Granulibacter bethesdensis CGDNIH2 (Prokaryotes > Bacteria > Alphaproteobacteria > Granulibacter)
The steps and any description are KEGG's general ones. This genome's genes are matched to them by orthology.
Only part of this genome's gene assignments is listed here.

[Reactions]
  L-Tyrosine => L-Tyrosyl-tRNA(Tyr). ATP + L-Tyrosine + tRNA(Tyr) <=> AMP + Diphosphate + L-Tyrosyl-tRNA(Tyr) (R02918, EC 6.1.1.1). Catalysed by tyrosyl-tRNA synthetase: GbCGDNIH2_1946.
  L-Alanine => L-Alanyl-tRNA. ATP + L-Alanine + tRNA(Ala) <=> AMP + Diphosphate + L-Alanyl-tRNA (R03038, EC 6.1.1.7). Catalysed by alanyl-tRNA synthetase: GbCGDNIH2_1370.
  L-Arginine => L-Arginyl-tRNA(Arg). ATP + L-Arginine + tRNA(Arg) <=> AMP + Diphosphate + L-Arginyl-tRNA(Arg) (R03646, EC 6.1.1.19). Catalysed by arginyl-tRNA synthetase: GbCGDNIH2_1260.
  L-Asparaginyl-tRNA(Asn) => L-Aspartyl-tRNA(Asn). L-Asparaginyl-tRNA(Asn) + L-Glutamate + Orthophosphate + ADP <=> L-Aspartyl-tRNA(Asn) + L-Glutamine + ATP + H2O (R04212, EC 6.3.5.6). Catalysed by aspartyl-tRNA(Asn)/glutamyl-tRNA(Gln) amidotransferase subunit A: GbCGDNIH2_0952; aspartyl-tRNA(Asn)/glutamyl-tRNA(Gln) amidotransferase subunit B: GbCGDNIH2_0953; aspartyl-tRNA(Asn)/glutamyl-tRNA(Gln) amidotransferase subunit C: GbCGDNIH2_0950.
  L-Cysteine => L-Cysteinyl-tRNA(Cys). ATP + L-Cysteine + tRNA(Cys) <=> AMP + Diphosphate + L-Cysteinyl-tRNA(Cys) (R03650, EC 6.1.1.16). Catalysed by cysteinyl-tRNA synthetase: GbCGDNIH2_1136.
  Glutaminyl-tRNA => L-Glutamyl-tRNA(Gln). Glutaminyl-tRNA + L-Glutamate + Orthophosphate + ADP <=> L-Glutamyl-tRNA(Gln) + L-Glutamine + ATP + H2O (R03905, EC 6.3.5.7). Catalysed by aspartyl-tRNA(Asn)/glutamyl-tRNA(Gln) amidotransferase subunit A: GbCGDNIH2_0952; aspartyl-tRNA(Asn)/glutamyl-tRNA(Gln) amidotransferase subunit B: GbCGDNIH2_0953; aspartyl-tRNA(Asn)/glutamyl-tRNA(Gln) amidotransferase subunit C: GbCGDNIH2_0950.
  Glycine => Glycyl-tRNA(Gly). ATP + Glycine + tRNA(Gly) <=> AMP + Diphosphate + Glycyl-tRNA(Gly) (R03654, EC 6.1.1.14). Catalysed by glycyl-tRNA synthetase alpha chain: GbCGDNIH2_2102; glycyl-tRNA synthetase beta chain: GbCGDNIH2_2099.
  L-Histidine => L-Histidyl-tRNA(His). ATP + L-Histidine + tRNA(His) <=> AMP + Diphosphate + L-Histidyl-tRNA(His) (R03655, EC 6.1.1.21). Catalysed by histidyl-tRNA synthetase: GbCGDNIH2_0605.
  L-Isoleucine => L-Isoleucyl-tRNA(Ile). ATP + L-Isoleucine + tRNA(Ile) <=> AMP + Diphosphate + L-Isoleucyl-tRNA(Ile) (R03656, EC 6.1.1.5). Catalysed by isoleucyl-tRNA synthetase: GbCGDNIH2_0466.
  L-Leucine => L-Leucyl-tRNA. ATP + L-Leucine + tRNA(Leu) <=> AMP + Diphosphate + L-Leucyl-tRNA (R03657, EC 6.1.1.4). Catalysed by leucyl-tRNA synthetase: GbCGDNIH2_0005.
  L-Lysine => L-Lysyl-tRNA. ATP + L-Lysine + tRNA(Lys) <=> AMP + Diphosphate + L-Lysyl-tRNA (R03658, EC 6.1.1.6). Catalysed by lysyl-tRNA synthetase, class I: GbCGDNIH2_2174.
  L-Methionine => L-Methionyl-tRNA. ATP + L-Methionine + tRNA(Met) <=> AMP + Diphosphate + L-Methionyl-tRNA (R03659, EC 6.1.1.10). Catalysed by methionyl-tRNA synthetase: GbCGDNIH2_1077.
  L-Methionyl-tRNA + 10-Formyltetrahydrofolate <=> Tetrahydrofolate + N-Formylmethionyl-tRNA (R03940, EC 2.1.2.9). Catalysed by methionyl-tRNA formyltransferase: GbCGDNIH2_0691.
  L-Phenylalanine => L-Phenylalanyl-tRNA(Phe). ATP + L-Phenylalanine + tRNA(Phe) <=> AMP + Diphosphate + L-Phenylalanyl-tRNA(Phe) (R03660, EC 6.1.1.20). Catalysed by phenylalanyl-tRNA synthetase alpha chain: GbCGDNIH2_1505; phenylalanyl-tRNA synthetase beta chain: GbCGDNIH2_1506.
  L-Proline => L-Prolyl-tRNA(Pro). ATP + L-Proline + tRNA(Pro) <=> AMP + Diphosphate + L-Prolyl-tRNA(Pro) (R03661, EC 6.1.1.15). Catalysed by prolyl-tRNA synthetase: GbCGDNIH2_1284.
  L-Serine => L-Seryl-tRNA(Ser). ATP + L-Serine + tRNA(Ser) <=> AMP + Diphosphate + L-Seryl-tRNA(Ser) (R03662, EC 6.1.1.11). Catalysed by seryl-tRNA synthetase: GbCGDNIH2_1252.
  L-Threonine => L-Threonyl-tRNA(Thr). ATP + L-Threonine + tRNA(Thr) <=> AMP + Diphosphate + L-Threonyl-tRNA(Thr) (R03663, EC 6.1.1.3). Catalysed by threonyl-tRNA synthetase: GbCGDNIH2_1614.
  L-Tryptophan => L-Tryptophanyl-tRNA(Trp). ATP + L-Tryptophan + tRNA(Trp) <=> AMP + Diphosphate + L-Tryptophanyl-tRNA(Trp) (R03664, EC 6.1.1.2). Catalysed by tryptophanyl-tRNA synthetase: GbCGDNIH2_2415.
  L-Valine => L-Valyl-tRNA(Val). ATP + L-Valine + tRNA(Val) <=> AMP + Diphosphate + L-Valyl-tRNA(Val) (R03665, EC 6.1.1.9). Catalysed by valyl-tRNA synthetase: GbCGDNIH2_0933.
  L-Aspartate => L-Aspartyl-tRNA(Asp). tRNA(Asp) + L-Aspartate + ATP <=> L-Aspartyl-tRNA(Asp) + Diphosphate + AMP (R05577, EC 6.1.1.12). Catalysed by aspartyl-tRNA synthetase: GbCGDNIH2_0212.
  L-Glutamate => L-Glutamyl-tRNA(Glu). tRNA(Glu) + L-Glutamate + ATP <=> L-Glutamyl-tRNA(Glu) + Diphosphate + AMP (R05578, EC 6.1.1.17). Catalysed by glutamyl-tRNA synthetase: GbCGDNIH2_0814, GbCGDNIH2_1416.
  L-Serine => L-Seryl-tRNA(Sec). ATP + L-Serine + tRNA(Sec) <=> AMP + Diphosphate + L-Seryl-tRNA(Sec) (R08218, EC 6.1.1.11). Catalysed by seryl-tRNA synthetase: GbCGDNIH2_1252.

[Other genes on the map]
  GbCGDNIH2_r00023: tRNA-Asn [K14220]
  GbCGDNIH2_r00019: tRNA-Asp [K14221]
  GbCGDNIH2_r00020: tRNA-Asp [K14221]
  GbCGDNIH2_r00016: tRNA-Gln [K14223]
  GbCGDNIH2_r00011: tRNA-Trp [K14235]
  GbCGDNIH2_r00007: tRNA-Tyr [K14236]

This pathway is Aminoacyl-tRNA biosynthesis - Granulibacter bethesdensis CGDNIH2.
KEGG pathway gbh00970
Class: Genetic Information Processing > Translation
